# Secondary bile acid biosynthesis - Mycobacterium tuberculosis BT1
KEGG pathway mtut00121
Organism: Mycobacterium tuberculosis BT1 (Prokaryotes > Bacteria > Actinomycetota > Mycobacterium)
The steps and any description are KEGG's general ones. This genome's genes are matched to them by orthology.
Class: Metabolism > Lipid metabolism

The secondary bile acids are derived from the primary bile acids by the enzymatic action of intestinal bacteria through the process of deconjugation and dehydroxylation. The secondary bile acids in humans include deoxycholic acid and lithocholic acid, formed from the 7alpha-dehydroxylation of cholic acid and chenodeoxycholic acid, respectively.

Genes:
* HKBT1_0975: short-chain type dehydrogenase/reductase [K00076; EC 1.1.1.159]
